# C5-Branched dibasic acid metabolism - Halomonas sp. SS10-MC5
KEGG pathway hcam00660
Organism: Halomonas sp. SS10-MC5 (Prokaryotes > Bacteria > other Gammaproteobacteria > Halomonas)
The steps and any description are KEGG's general ones. This genome's genes are matched to them by orthology.
Class: Metabolism > Carbohydrate metabolism

## Isoleucine biosynthesis, pyruvate => 2-oxobutanoate (module M00535, partly present)
(1) Pyruvate => (R)-2-Methylmalate. Reaction R07399. No gene is listed for this step.
(2) (R)-2-Methylmalate <=> 2-Methylmaleate. (R)-2-Methylmalate <=> 2-Methylmaleate + H2O (R03896, EC 4.2.1.35). Catalysed by 3-isopropylmalate/(R)-2-methylmalate dehydratase large subunit: leuC (I4484_05200), leuC (I4484_12985); 3-isopropylmalate/(R)-2-methylmalate dehydratase small subunit: leuD (I4484_05195), leuD (I4484_12980).
(3) 2-Methylmaleate <=> D-erythro-3-Methylmalate. 2-Methylmaleate + H2O <=> D-erythro-3-Methylmalate (R03898, EC 4.2.1.35). Catalysed by 3-isopropylmalate/(R)-2-methylmalate dehydratase large subunit: leuC; 3-isopropylmalate/(R)-2-methylmalate dehydratase small subunit: leuD.
(4) D-erythro-3-Methylmalate <=> 2-Oxobutanoate. 2-Oxobutanoate + CO2 + NADH + H+ <=> D-erythro-3-Methylmalate + NAD+ (R00994, EC 1.1.1.85). Catalysed by 3-isopropylmalate dehydrogenase: leuB (I4484_12975).

## Further reactions
* Pyruvate => (S)-2-Acetolactate. (S)-2-Acetolactate + CO2 <=> 2 Pyruvate (R00226, EC 2.2.1.6). Catalysed by acetolactate synthase I/II/III large subunit: I4484_10300, I4484_18515; acetolactate synthase I/III small subunit: ilvN (I4484_18510).
* Itaconate <=> Itaconyl-CoA. ATP + Itaconate + CoA <=> ADP + Orthophosphate + Itaconyl-CoA (R02404, EC 6.2.1.5). Catalysed by succinyl-CoA synthetase alpha subunit: sucD (I4484_07090); succinyl-CoA synthetase beta subunit: sucC (I4484_07085).
